One subsystem of Path2Models BMID000000142128, a genome-scale metabolic model of Chlamydia psittaci 01DC12: 1 reaction and 1 gene.
The model assigns no subsystems; reactions are grouped by the KEGG pathway of their KEGG reaction, so a group may be only a fragment of its pathway. Arrows are two-way because the pipeline did not curate directions.

reaction | equation | compartment | EC | gene rule | PMID
UDP-N-acetylmuramoyl-L-alanine:D-glutamate ligase(ADP-forming) | H(+) + ADP + phosphate + UDP-N-acetylmuramoyl-L-alanyl-D-glutamate(4-) <-> UDP-N-acetylmuramoyl-L-alaninate(3-) + ATP + D-glutamate | intracellular | 6.3.2.9 | BN356_8511 | -

Subsystem: D-Glutamine and D-glutamate metabolism